One subsystem of Model Exported from COBRA Toolbox (emilpaulitz/PCM), a genome-scale metabolic model of an organism or community that the file does not name: 180 reactions and 88 genes (part 4 of 5).

137. photosystem II, EC 1.10.3.9
   2 H2O, water [chloroplast] + 4 H+, proton [chloroplast] + 4 Photon [chloroplast] + 2 Plastoquinone-9 [chloroplast] + 0.0043989 prot_G00052 [chloroplast] + 0.00851752 prot_G00096 [chloroplast] + 0.00585607 prot_G00116 [chloroplast] + 0.00847227 prot_G00118 [chloroplast] + 0.00354605 prot_G00524 [chloroplast] + 0.00411388 prot_G00627 [chloroplast] + 0.00334461 prot_G00738 [chloroplast] + 0.00747528 prot_G01022 [chloroplast] + 0.0106338 prot_G01316 [chloroplast] + 0.00336358 prot_G01572 [chloroplast] + 0.0170967 prot_G01617 [chloroplast] + 0.0254697 prot_G01618 [chloroplast] + 0.0237644 prot_G01619 [chloroplast] + 0.0118793 prot_G01623 [chloroplast] + 0.00342562 prot_P56779 [chloroplast] + 0.00150243 prot_P56781 [chloroplast] + 0.0025454 prot_P56782 [chloroplast] + 0.00239724 prot_P56790 [chloroplast] + 0.00163125 prot_P60129 [chloroplast] + 0.00139477 prot_P61839 [chloroplast] + 0.00161446 prot_P62095 [chloroplast] + 0.00152104 prot_P62100 [chloroplast] + 0.00138054 prot_P62109 [chloroplast] + 0.00172321 prot_P62113 [chloroplast] -> O2, oxygen [chloroplast] + 4 H+, proton [thylakoidLumen] + 2 Plastoquinol-9 [chloroplast]
   Genes: ATN13_CG10020 and ATN13_CG10190 and ATN13_CG10340 and ATN13_CG10350 and ATN13_CG10860 and AtCg00070 and AtCg00080 and AtCg00220 and AtCg00300 and AtCg00550 and AtCg00560 and AtCg00570 and AtCg00580 and AtCg00690 and AtCg00700 and ATN13_1G15630 and ATN13_1G46240 and ATN13_1G60680 and ATN13_1G71250 and ATN13_2G14110 and ATN13_2G29680 and ATN13_3G30340 and ATN13_4G14040 and ATN13_5G65480

138. photosystem II, EC 1.10.3.9
   2 H2O, water [chloroplast] + 4 H+, proton [chloroplast] + 4 Photon [chloroplast] + 2 Plastoquinone-9 [chloroplast] + 0.0043989 prot_G00052 [chloroplast] + 0.00851752 prot_G00096 [chloroplast] + 0.00585607 prot_G00116 [chloroplast] + 0.00847227 prot_G00118 [chloroplast] + 0.00354605 prot_G00524 [chloroplast] + 0.00411388 prot_G00627 [chloroplast] + 0.00334461 prot_G00738 [chloroplast] + 0.00747528 prot_G01022 [chloroplast] + 0.0106338 prot_G01316 [chloroplast] + 0.00336358 prot_G01572 [chloroplast] + 0.0254697 prot_G01616 [chloroplast] + 0.0170967 prot_G01617 [chloroplast] + 0.0237644 prot_G01619 [chloroplast] + 0.0118793 prot_G01623 [chloroplast] + 0.00342562 prot_P56779 [chloroplast] + 0.00150243 prot_P56781 [chloroplast] + 0.0025454 prot_P56782 [chloroplast] + 0.00239724 prot_P56790 [chloroplast] + 0.00163125 prot_P60129 [chloroplast] + 0.00139477 prot_P61839 [chloroplast] + 0.00161446 prot_P62095 [chloroplast] + 0.00152104 prot_P62100 [chloroplast] + 0.00138054 prot_P62109 [chloroplast] + 0.00172321 prot_P62113 [chloroplast] -> O2, oxygen [chloroplast] + 4 H+, proton [thylakoidLumen] + 2 Plastoquinol-9 [chloroplast]
   Genes: ATN13_CG10020 and ATN13_CG10080 and ATN13_CG10340 and ATN13_CG10350 and ATN13_CG10860 and AtCg00070 and AtCg00080 and AtCg00220 and AtCg00300 and AtCg00550 and AtCg00560 and AtCg00570 and AtCg00580 and AtCg00690 and AtCg00700 and ATN13_1G15630 and ATN13_1G46240 and ATN13_1G60680 and ATN13_1G71250 and ATN13_2G14110 and ATN13_2G29680 and ATN13_3G30340 and ATN13_4G14040 and ATN13_5G65480

139. photosystem II, EC 1.10.3.9
   2 H2O, water [chloroplast] + 4 H+, proton [chloroplast] + 4 Photon [chloroplast] + 2 Plastoquinone-9 [chloroplast] + 0.0043989 prot_G00052 [chloroplast] + 0.00851752 prot_G00096 [chloroplast] + 0.00585607 prot_G00116 [chloroplast] + 0.00847227 prot_G00118 [chloroplast] + 0.00354605 prot_G00524 [chloroplast] + 0.00411388 prot_G00627 [chloroplast] + 0.00334461 prot_G00738 [chloroplast] + 0.00721216 prot_G01043 [chloroplast] + 0.0106338 prot_G01316 [chloroplast] + 0.0170967 prot_G01569 [chloroplast] + 0.00336358 prot_G01603 [chloroplast] + 0.0118793 prot_G01612 [chloroplast] + 0.0254697 prot_G01616 [chloroplast] + 0.0237644 prot_G01619 [chloroplast] + 0.00342562 prot_P56779 [chloroplast] + 0.00150243 prot_P56781 [chloroplast] + 0.0025454 prot_P56782 [chloroplast] + 0.00239724 prot_P56790 [chloroplast] + 0.00163125 prot_P60129 [chloroplast] + 0.00139477 prot_P61839 [chloroplast] + 0.00161446 prot_P62095 [chloroplast] + 0.00152104 prot_P62100 [chloroplast] + 0.00138054 prot_P62109 [chloroplast] + 0.00172321 prot_P62113 [chloroplast] -> O2, oxygen [chloroplast] + 4 H+, proton [thylakoidLumen] + 2 Plastoquinol-9 [chloroplast]
   Genes: ATN13_CG10080 and ATN13_CG10350 and ATN13_CG10470 and ATN13_CG10600 and ATN13_CG10870 and AtCg00070 and AtCg00080 and AtCg00220 and AtCg00300 and AtCg00550 and AtCg00560 and AtCg00570 and AtCg00580 and AtCg00690 and AtCg00700 and ATN13_1G15630 and ATN13_1G46240 and ATN13_1G60680 and ATN13_1G71250 and ATN13_2G14110 and ATN13_2G29680 and ATN13_3G30340 and ATN13_4G28240 and ATN13_5G65480

140. photosystem II, EC 1.10.3.9
   2 H2O, water [chloroplast] + 4 H+, proton [chloroplast] + 4 Photon [chloroplast] + 2 Plastoquinone-9 [chloroplast] + 0.0043989 prot_G00052 [chloroplast] + 0.00851752 prot_G00096 [chloroplast] + 0.00585607 prot_G00116 [chloroplast] + 0.00847227 prot_G00118 [chloroplast] + 0.00354605 prot_G00524 [chloroplast] + 0.00411388 prot_G00627 [chloroplast] + 0.00334461 prot_G00738 [chloroplast] + 0.00747528 prot_G01022 [chloroplast] + 0.0106338 prot_G01316 [chloroplast] + 0.00336358 prot_G01603 [chloroplast] + 0.0170967 prot_G01617 [chloroplast] + 0.0254697 prot_G01618 [chloroplast] + 0.0237644 prot_G01619 [chloroplast] + 0.0118793 prot_G01623 [chloroplast] + 0.00342562 prot_P56779 [chloroplast] + 0.00150243 prot_P56781 [chloroplast] + 0.0025454 prot_P56782 [chloroplast] + 0.00239724 prot_P56790 [chloroplast] + 0.00163125 prot_P60129 [chloroplast] + 0.00139477 prot_P61839 [chloroplast] + 0.00161446 prot_P62095 [chloroplast] + 0.00152104 prot_P62100 [chloroplast] + 0.00138054 prot_P62109 [chloroplast] + 0.00172321 prot_P62113 [chloroplast] -> O2, oxygen [chloroplast] + 4 H+, proton [thylakoidLumen] + 2 Plastoquinol-9 [chloroplast]
   Genes: ATN13_CG10020 and ATN13_CG10190 and ATN13_CG10340 and ATN13_CG10350 and ATN13_CG10470 and AtCg00070 and AtCg00080 and AtCg00220 and AtCg00300 and AtCg00550 and AtCg00560 and AtCg00570 and AtCg00580 and AtCg00690 and AtCg00700 and ATN13_1G15630 and ATN13_1G46240 and ATN13_1G60680 and ATN13_1G71250 and ATN13_2G14110 and ATN13_2G29680 and ATN13_3G30340 and ATN13_4G14040 and ATN13_5G65480

141. photosystem II, EC 1.10.3.9
   2 H2O, water [chloroplast] + 4 H+, proton [chloroplast] + 4 Photon [chloroplast] + 2 Plastoquinone-9 [chloroplast] + 0.0043989 prot_G00052 [chloroplast] + 0.00851752 prot_G00096 [chloroplast] + 0.00585607 prot_G00116 [chloroplast] + 0.00847227 prot_G00118 [chloroplast] + 0.00354605 prot_G00524 [chloroplast] + 0.00411388 prot_G00627 [chloroplast] + 0.00334461 prot_G00738 [chloroplast] + 0.00747528 prot_G01022 [chloroplast] + 0.0106338 prot_G01316 [chloroplast] + 0.00336358 prot_G01603 [chloroplast] + 0.0254697 prot_G01616 [chloroplast] + 0.0170967 prot_G01617 [chloroplast] + 0.0237644 prot_G01619 [chloroplast] + 0.0118793 prot_G01623 [chloroplast] + 0.00342562 prot_P56779 [chloroplast] + 0.00150243 prot_P56781 [chloroplast] + 0.0025454 prot_P56782 [chloroplast] + 0.00239724 prot_P56790 [chloroplast] + 0.00163125 prot_P60129 [chloroplast] + 0.00139477 prot_P61839 [chloroplast] + 0.00161446 prot_P62095 [chloroplast] + 0.00152104 prot_P62100 [chloroplast] + 0.00138054 prot_P62109 [chloroplast] + 0.00172321 prot_P62113 [chloroplast] -> O2, oxygen [chloroplast] + 4 H+, proton [thylakoidLumen] + 2 Plastoquinol-9 [chloroplast]
   Genes: ATN13_CG10020 and ATN13_CG10080 and ATN13_CG10340 and ATN13_CG10350 and ATN13_CG10470 and AtCg00070 and AtCg00080 and AtCg00220 and AtCg00300 and AtCg00550 and AtCg00560 and AtCg00570 and AtCg00580 and AtCg00690 and AtCg00700 and ATN13_1G15630 and ATN13_1G46240 and ATN13_1G60680 and ATN13_1G71250 and ATN13_2G14110 and ATN13_2G29680 and ATN13_3G30340 and ATN13_4G14040 and ATN13_5G65480

142. photosystem II, EC 1.10.3.9
   2 H2O, water [chloroplast] + 4 H+, proton [chloroplast] + 4 Photon [chloroplast] + 2 Plastoquinone-9 [chloroplast] + 0.0043989 prot_G00052 [chloroplast] + 0.00851752 prot_G00096 [chloroplast] + 0.00585607 prot_G00116 [chloroplast] + 0.00847227 prot_G00118 [chloroplast] + 0.00354605 prot_G00524 [chloroplast] + 0.00411388 prot_G00627 [chloroplast] + 0.0105954 prot_G00649 [chloroplast] + 0.00334461 prot_G00738 [chloroplast] + 0.00721216 prot_G01043 [chloroplast] + 0.0170967 prot_G01569 [chloroplast] + 0.00336358 prot_G01572 [chloroplast] + 0.0118793 prot_G01612 [chloroplast] + 0.0254697 prot_G01618 [chloroplast] + 0.0237644 prot_G01619 [chloroplast] + 0.00342562 prot_P56779 [chloroplast] + 0.00150243 prot_P56781 [chloroplast] + 0.0025454 prot_P56782 [chloroplast] + 0.00239724 prot_P56790 [chloroplast] + 0.00163125 prot_P60129 [chloroplast] + 0.00139477 prot_P61839 [chloroplast] + 0.00161446 prot_P62095 [chloroplast] + 0.00152104 prot_P62100 [chloroplast] + 0.00138054 prot_P62109 [chloroplast] + 0.00172321 prot_P62113 [chloroplast] -> O2, oxygen [chloroplast] + 4 H+, proton [thylakoidLumen] + 2 Plastoquinol-9 [chloroplast]
   Genes: ATN13_CG10190 and ATN13_CG10350 and ATN13_CG10600 and ATN13_CG10860 and ATN13_CG10870 and AtCg00070 and AtCg00080 and AtCg00220 and AtCg00300 and AtCg00550 and AtCg00560 and AtCg00570 and AtCg00580 and AtCg00690 and AtCg00700 and ATN13_1G15630 and ATN13_1G46240 and ATN13_1G60680 and ATN13_1G71250 and ATN13_2G14110 and ATN13_2G29680 and ATN13_3G30340 and ATN13_3G46510 and ATN13_4G28240

143. photosystem II, EC 1.10.3.9
   2 H2O, water [chloroplast] + 4 H+, proton [chloroplast] + 4 Photon [chloroplast] + 2 Plastoquinone-9 [chloroplast] + 0.0043989 prot_G00052 [chloroplast] + 0.00851752 prot_G00096 [chloroplast] + 0.00585607 prot_G00116 [chloroplast] + 0.00847227 prot_G00118 [chloroplast] + 0.00354605 prot_G00524 [chloroplast] + 0.00411388 prot_G00627 [chloroplast] + 0.0105954 prot_G00649 [chloroplast] + 0.00334461 prot_G00738 [chloroplast] + 0.00721216 prot_G01043 [chloroplast] + 0.0170967 prot_G01569 [chloroplast] + 0.00336358 prot_G01572 [chloroplast] + 0.0118793 prot_G01612 [chloroplast] + 0.0254697 prot_G01616 [chloroplast] + 0.0237644 prot_G01619 [chloroplast] + 0.00342562 prot_P56779 [chloroplast] + 0.00150243 prot_P56781 [chloroplast] + 0.0025454 prot_P56782 [chloroplast] + 0.00239724 prot_P56790 [chloroplast] + 0.00163125 prot_P60129 [chloroplast] + 0.00139477 prot_P61839 [chloroplast] + 0.00161446 prot_P62095 [chloroplast] + 0.00152104 prot_P62100 [chloroplast] + 0.00138054 prot_P62109 [chloroplast] + 0.00172321 prot_P62113 [chloroplast] -> O2, oxygen [chloroplast] + 4 H+, proton [thylakoidLumen] + 2 Plastoquinol-9 [chloroplast]
   Genes: ATN13_CG10080 and ATN13_CG10350 and ATN13_CG10600 and ATN13_CG10860 and ATN13_CG10870 and AtCg00070 and AtCg00080 and AtCg00220 and AtCg00300 and AtCg00550 and AtCg00560 and AtCg00570 and AtCg00580 and AtCg00690 and AtCg00700 and ATN13_1G15630 and ATN13_1G46240 and ATN13_1G60680 and ATN13_1G71250 and ATN13_2G14110 and ATN13_2G29680 and ATN13_3G30340 and ATN13_3G46510 and ATN13_4G28240

144. photosystem II, EC 1.10.3.9
   2 H2O, water [chloroplast] + 4 H+, proton [chloroplast] + 4 Photon [chloroplast] + 2 Plastoquinone-9 [chloroplast] + 0.0043989 prot_G00052 [chloroplast] + 0.00851752 prot_G00096 [chloroplast] + 0.00585607 prot_G00116 [chloroplast] + 0.00847227 prot_G00118 [chloroplast] + 0.00354605 prot_G00524 [chloroplast] + 0.00411388 prot_G00627 [chloroplast] + 0.0105954 prot_G00649 [chloroplast] + 0.00334461 prot_G00738 [chloroplast] + 0.00721216 prot_G01043 [chloroplast] + 0.0170967 prot_G01569 [chloroplast] + 0.00336358 prot_G01603 [chloroplast] + 0.0118793 prot_G01612 [chloroplast] + 0.0254697 prot_G01618 [chloroplast] + 0.0237644 prot_G01619 [chloroplast] + 0.00342562 prot_P56779 [chloroplast] + 0.00150243 prot_P56781 [chloroplast] + 0.0025454 prot_P56782 [chloroplast] + 0.00239724 prot_P56790 [chloroplast] + 0.00163125 prot_P60129 [chloroplast] + 0.00139477 prot_P61839 [chloroplast] + 0.00161446 prot_P62095 [chloroplast] + 0.00152104 prot_P62100 [chloroplast] + 0.00138054 prot_P62109 [chloroplast] + 0.00172321 prot_P62113 [chloroplast] -> O2, oxygen [chloroplast] + 4 H+, proton [thylakoidLumen] + 2 Plastoquinol-9 [chloroplast]
   Genes: ATN13_CG10190 and ATN13_CG10350 and ATN13_CG10470 and ATN13_CG10600 and ATN13_CG10870 and AtCg00070 and AtCg00080 and AtCg00220 and AtCg00300 and AtCg00550 and AtCg00560 and AtCg00570 and AtCg00580 and AtCg00690 and AtCg00700 and ATN13_1G15630 and ATN13_1G46240 and ATN13_1G60680 and ATN13_1G71250 and ATN13_2G14110 and ATN13_2G29680 and ATN13_3G30340 and ATN13_3G46510 and ATN13_4G28240

145. photosystem II, EC 1.10.3.9
   2 H2O, water [chloroplast] + 4 H+, proton [chloroplast] + 4 Photon [chloroplast] + 2 Plastoquinone-9 [chloroplast] + 0.0043989 prot_G00052 [chloroplast] + 0.00851752 prot_G00096 [chloroplast] + 0.00585607 prot_G00116 [chloroplast] + 0.00847227 prot_G00118 [chloroplast] + 0.00354605 prot_G00524 [chloroplast] + 0.00411388 prot_G00627 [chloroplast] + 0.0105954 prot_G00649 [chloroplast] + 0.00334461 prot_G00738 [chloroplast] + 0.00721216 prot_G01043 [chloroplast] + 0.0170967 prot_G01569 [chloroplast] + 0.00336358 prot_G01603 [chloroplast] + 0.0118793 prot_G01612 [chloroplast] + 0.0254697 prot_G01616 [chloroplast] + 0.0237644 prot_G01619 [chloroplast] + 0.00342562 prot_P56779 [chloroplast] + 0.00150243 prot_P56781 [chloroplast] + 0.0025454 prot_P56782 [chloroplast] + 0.00239724 prot_P56790 [chloroplast] + 0.00163125 prot_P60129 [chloroplast] + 0.00139477 prot_P61839 [chloroplast] + 0.00161446 prot_P62095 [chloroplast] + 0.00152104 prot_P62100 [chloroplast] + 0.00138054 prot_P62109 [chloroplast] + 0.00172321 prot_P62113 [chloroplast] -> O2, oxygen [chloroplast] + 4 H+, proton [thylakoidLumen] + 2 Plastoquinol-9 [chloroplast]
   Genes: ATN13_CG10080 and ATN13_CG10350 and ATN13_CG10470 and ATN13_CG10600 and ATN13_CG10870 and AtCg00070 and AtCg00080 and AtCg00220 and AtCg00300 and AtCg00550 and AtCg00560 and AtCg00570 and AtCg00580 and AtCg00690 and AtCg00700 and ATN13_1G15630 and ATN13_1G46240 and ATN13_1G60680 and ATN13_1G71250 and ATN13_2G14110 and ATN13_2G29680 and ATN13_3G30340 and ATN13_3G46510 and ATN13_4G28240

146. photosystem II, EC 1.10.3.9
   2 H2O, water [chloroplast] + 4 H+, proton [chloroplast] + 4 Photon [chloroplast] + 2 Plastoquinone-9 [chloroplast] + 0.0043989 prot_G00052 [chloroplast] + 0.00851752 prot_G00096 [chloroplast] + 0.00585607 prot_G00116 [chloroplast] + 0.00847227 prot_G00118 [chloroplast] + 0.00354605 prot_G00524 [chloroplast] + 0.00411388 prot_G00627 [chloroplast] + 0.0105954 prot_G00649 [chloroplast] + 0.00334461 prot_G00738 [chloroplast] + 0.00721216 prot_G01043 [chloroplast] + 0.00336358 prot_G01572 [chloroplast] + 0.0118793 prot_G01612 [chloroplast] + 0.0170967 prot_G01617 [chloroplast] + 0.0254697 prot_G01618 [chloroplast] + 0.0237644 prot_G01619 [chloroplast] + 0.00342562 prot_P56779 [chloroplast] + 0.00150243 prot_P56781 [chloroplast] + 0.0025454 prot_P56782 [chloroplast] + 0.00239724 prot_P56790 [chloroplast] + 0.00163125 prot_P60129 [chloroplast] + 0.00139477 prot_P61839 [chloroplast] + 0.00161446 prot_P62095 [chloroplast] + 0.00152104 prot_P62100 [chloroplast] + 0.00138054 prot_P62109 [chloroplast] + 0.00172321 prot_P62113 [chloroplast] -> O2, oxygen [chloroplast] + 4 H+, proton [thylakoidLumen] + 2 Plastoquinol-9 [chloroplast]
   Genes: ATN13_CG10190 and ATN13_CG10340 and ATN13_CG10350 and ATN13_CG10600 and ATN13_CG10860 and AtCg00070 and AtCg00080 and AtCg00220 and AtCg00300 and AtCg00550 and AtCg00560 and AtCg00570 and AtCg00580 and AtCg00690 and AtCg00700 and ATN13_1G15630 and ATN13_1G46240 and ATN13_1G60680 and ATN13_1G71250 and ATN13_2G14110 and ATN13_2G29680 and ATN13_3G30340 and ATN13_3G46510 and ATN13_4G28240

147. photosystem II, EC 1.10.3.9
   2 H2O, water [chloroplast] + 4 H+, proton [chloroplast] + 4 Photon [chloroplast] + 2 Plastoquinone-9 [chloroplast] + 0.0043989 prot_G00052 [chloroplast] + 0.00851752 prot_G00096 [chloroplast] + 0.00585607 prot_G00116 [chloroplast] + 0.00847227 prot_G00118 [chloroplast] + 0.00354605 prot_G00524 [chloroplast] + 0.00411388 prot_G00627 [chloroplast] + 0.0105954 prot_G00649 [chloroplast] + 0.00334461 prot_G00738 [chloroplast] + 0.00721216 prot_G01043 [chloroplast] + 0.0170967 prot_G01569 [chloroplast] + 0.00336358 prot_G01572 [chloroplast] + 0.0254697 prot_G01618 [chloroplast] + 0.0237644 prot_G01619 [chloroplast] + 0.0118793 prot_G01623 [chloroplast] + 0.00342562 prot_P56779 [chloroplast] + 0.00150243 prot_P56781 [chloroplast] + 0.0025454 prot_P56782 [chloroplast] + 0.00239724 prot_P56790 [chloroplast] + 0.00163125 prot_P60129 [chloroplast] + 0.00139477 prot_P61839 [chloroplast] + 0.00161446 prot_P62095 [chloroplast] + 0.00152104 prot_P62100 [chloroplast] + 0.00138054 prot_P62109 [chloroplast] + 0.00172321 prot_P62113 [chloroplast] -> O2, oxygen [chloroplast] + 4 H+, proton [thylakoidLumen] + 2 Plastoquinol-9 [chloroplast]
   Genes: ATN13_CG10020 and ATN13_CG10190 and ATN13_CG10350 and ATN13_CG10860 and ATN13_CG10870 and AtCg00070 and AtCg00080 and AtCg00220 and AtCg00300 and AtCg00550 and AtCg00560 and AtCg00570 and AtCg00580 and AtCg00690 and AtCg00700 and ATN13_1G15630 and ATN13_1G46240 and ATN13_1G60680 and ATN13_1G71250 and ATN13_2G14110 and ATN13_2G29680 and ATN13_3G30340 and ATN13_3G46510 and ATN13_4G28240

148. photosystem II, EC 1.10.3.9
   2 H2O, water [chloroplast] + 4 H+, proton [chloroplast] + 4 Photon [chloroplast] + 2 Plastoquinone-9 [chloroplast] + 0.0043989 prot_G00052 [chloroplast] + 0.00851752 prot_G00096 [chloroplast] + 0.00585607 prot_G00116 [chloroplast] + 0.00847227 prot_G00118 [chloroplast] + 0.00354605 prot_G00524 [chloroplast] + 0.00411388 prot_G00627 [chloroplast] + 0.0105954 prot_G00649 [chloroplast] + 0.00334461 prot_G00738 [chloroplast] + 0.00721216 prot_G01043 [chloroplast] + 0.00336358 prot_G01572 [chloroplast] + 0.0118793 prot_G01612 [chloroplast] + 0.0254697 prot_G01616 [chloroplast] + 0.0170967 prot_G01617 [chloroplast] + 0.0237644 prot_G01619 [chloroplast] + 0.00342562 prot_P56779 [chloroplast] + 0.00150243 prot_P56781 [chloroplast] + 0.0025454 prot_P56782 [chloroplast] + 0.00239724 prot_P56790 [chloroplast] + 0.00163125 prot_P60129 [chloroplast] + 0.00139477 prot_P61839 [chloroplast] + 0.00161446 prot_P62095 [chloroplast] + 0.00152104 prot_P62100 [chloroplast] + 0.00138054 prot_P62109 [chloroplast] + 0.00172321 prot_P62113 [chloroplast] -> O2, oxygen [chloroplast] + 4 H+, proton [thylakoidLumen] + 2 Plastoquinol-9 [chloroplast]
   Genes: ATN13_CG10080 and ATN13_CG10340 and ATN13_CG10350 and ATN13_CG10600 and ATN13_CG10860 and AtCg00070 and AtCg00080 and AtCg00220 and AtCg00300 and AtCg00550 and AtCg00560 and AtCg00570 and AtCg00580 and AtCg00690 and AtCg00700 and ATN13_1G15630 and ATN13_1G46240 and ATN13_1G60680 and ATN13_1G71250 and ATN13_2G14110 and ATN13_2G29680 and ATN13_3G30340 and ATN13_3G46510 and ATN13_4G28240

149. photosystem II, EC 1.10.3.9
   2 H2O, water [chloroplast] + 4 H+, proton [chloroplast] + 4 Photon [chloroplast] + 2 Plastoquinone-9 [chloroplast] + 0.0043989 prot_G00052 [chloroplast] + 0.00851752 prot_G00096 [chloroplast] + 0.00585607 prot_G00116 [chloroplast] + 0.00847227 prot_G00118 [chloroplast] + 0.00354605 prot_G00524 [chloroplast] + 0.00411388 prot_G00627 [chloroplast] + 0.0105954 prot_G00649 [chloroplast] + 0.00334461 prot_G00738 [chloroplast] + 0.00721216 prot_G01043 [chloroplast] + 0.0170967 prot_G01569 [chloroplast] + 0.00336358 prot_G01572 [chloroplast] + 0.0254697 prot_G01616 [chloroplast] + 0.0237644 prot_G01619 [chloroplast] + 0.0118793 prot_G01623 [chloroplast] + 0.00342562 prot_P56779 [chloroplast] + 0.00150243 prot_P56781 [chloroplast] + 0.0025454 prot_P56782 [chloroplast] + 0.00239724 prot_P56790 [chloroplast] + 0.00163125 prot_P60129 [chloroplast] + 0.00139477 prot_P61839 [chloroplast] + 0.00161446 prot_P62095 [chloroplast] + 0.00152104 prot_P62100 [chloroplast] + 0.00138054 prot_P62109 [chloroplast] + 0.00172321 prot_P62113 [chloroplast] -> O2, oxygen [chloroplast] + 4 H+, proton [thylakoidLumen] + 2 Plastoquinol-9 [chloroplast]
   Genes: ATN13_CG10020 and ATN13_CG10080 and ATN13_CG10350 and ATN13_CG10860 and ATN13_CG10870 and AtCg00070 and AtCg00080 and AtCg00220 and AtCg00300 and AtCg00550 and AtCg00560 and AtCg00570 and AtCg00580 and AtCg00690 and AtCg00700 and ATN13_1G15630 and ATN13_1G46240 and ATN13_1G60680 and ATN13_1G71250 and ATN13_2G14110 and ATN13_2G29680 and ATN13_3G30340 and ATN13_3G46510 and ATN13_4G28240

150. photosystem II, EC 1.10.3.9
   2 H2O, water [chloroplast] + 4 H+, proton [chloroplast] + 4 Photon [chloroplast] + 2 Plastoquinone-9 [chloroplast] + 0.0043989 prot_G00052 [chloroplast] + 0.00851752 prot_G00096 [chloroplast] + 0.00585607 prot_G00116 [chloroplast] + 0.00847227 prot_G00118 [chloroplast] + 0.00354605 prot_G00524 [chloroplast] + 0.00411388 prot_G00627 [chloroplast] + 0.00334461 prot_G00738 [chloroplast] + 0.00721216 prot_G01043 [chloroplast] + 0.0106338 prot_G01316 [chloroplast] + 0.00336358 prot_G01572 [chloroplast] + 0.0118793 prot_G01612 [chloroplast] + 0.0170967 prot_G01617 [chloroplast] + 0.0254697 prot_G01618 [chloroplast] + 0.0237644 prot_G01619 [chloroplast] + 0.00342562 prot_P56779 [chloroplast] + 0.00150243 prot_P56781 [chloroplast] + 0.0025454 prot_P56782 [chloroplast] + 0.00239724 prot_P56790 [chloroplast] + 0.00163125 prot_P60129 [chloroplast] + 0.00139477 prot_P61839 [chloroplast] + 0.00161446 prot_P62095 [chloroplast] + 0.00152104 prot_P62100 [chloroplast] + 0.00138054 prot_P62109 [chloroplast] + 0.00172321 prot_P62113 [chloroplast] -> O2, oxygen [chloroplast] + 4 H+, proton [thylakoidLumen] + 2 Plastoquinol-9 [chloroplast]
   Genes: ATN13_CG10190 and ATN13_CG10340 and ATN13_CG10350 and ATN13_CG10600 and ATN13_CG10860 and AtCg00070 and AtCg00080 and AtCg00220 and AtCg00300 and AtCg00550 and AtCg00560 and AtCg00570 and AtCg00580 and AtCg00690 and AtCg00700 and ATN13_1G15630 and ATN13_1G46240 and ATN13_1G60680 and ATN13_1G71250 and ATN13_2G14110 and ATN13_2G29680 and ATN13_3G30340 and ATN13_4G28240 and ATN13_5G65480

151. photosystem II, EC 1.10.3.9
   2 H2O, water [chloroplast] + 4 H+, proton [chloroplast] + 4 Photon [chloroplast] + 2 Plastoquinone-9 [chloroplast] + 0.0043989 prot_G00052 [chloroplast] + 0.00851752 prot_G00096 [chloroplast] + 0.00585607 prot_G00116 [chloroplast] + 0.00847227 prot_G00118 [chloroplast] + 0.00354605 prot_G00524 [chloroplast] + 0.00411388 prot_G00627 [chloroplast] + 0.0105954 prot_G00649 [chloroplast] + 0.00334461 prot_G00738 [chloroplast] + 0.00721216 prot_G01043 [chloroplast] + 0.00336358 prot_G01603 [chloroplast] + 0.0118793 prot_G01612 [chloroplast] + 0.0170967 prot_G01617 [chloroplast] + 0.0254697 prot_G01618 [chloroplast] + 0.0237644 prot_G01619 [chloroplast] + 0.00342562 prot_P56779 [chloroplast] + 0.00150243 prot_P56781 [chloroplast] + 0.0025454 prot_P56782 [chloroplast] + 0.00239724 prot_P56790 [chloroplast] + 0.00163125 prot_P60129 [chloroplast] + 0.00139477 prot_P61839 [chloroplast] + 0.00161446 prot_P62095 [chloroplast] + 0.00152104 prot_P62100 [chloroplast] + 0.00138054 prot_P62109 [chloroplast] + 0.00172321 prot_P62113 [chloroplast] -> O2, oxygen [chloroplast] + 4 H+, proton [thylakoidLumen] + 2 Plastoquinol-9 [chloroplast]
   Genes: ATN13_CG10190 and ATN13_CG10340 and ATN13_CG10350 and ATN13_CG10470 and ATN13_CG10600 and AtCg00070 and AtCg00080 and AtCg00220 and AtCg00300 and AtCg00550 and AtCg00560 and AtCg00570 and AtCg00580 and AtCg00690 and AtCg00700 and ATN13_1G15630 and ATN13_1G46240 and ATN13_1G60680 and ATN13_1G71250 and ATN13_2G14110 and ATN13_2G29680 and ATN13_3G30340 and ATN13_3G46510 and ATN13_4G28240

152. photosystem II, EC 1.10.3.9
   2 H2O, water [chloroplast] + 4 H+, proton [chloroplast] + 4 Photon [chloroplast] + 2 Plastoquinone-9 [chloroplast] + 0.0043989 prot_G00052 [chloroplast] + 0.00851752 prot_G00096 [chloroplast] + 0.00585607 prot_G00116 [chloroplast] + 0.00847227 prot_G00118 [chloroplast] + 0.00354605 prot_G00524 [chloroplast] + 0.00411388 prot_G00627 [chloroplast] + 0.0105954 prot_G00649 [chloroplast] + 0.00334461 prot_G00738 [chloroplast] + 0.00721216 prot_G01043 [chloroplast] + 0.0170967 prot_G01569 [chloroplast] + 0.00336358 prot_G01603 [chloroplast] + 0.0254697 prot_G01618 [chloroplast] + 0.0237644 prot_G01619 [chloroplast] + 0.0118793 prot_G01623 [chloroplast] + 0.00342562 prot_P56779 [chloroplast] + 0.00150243 prot_P56781 [chloroplast] + 0.0025454 prot_P56782 [chloroplast] + 0.00239724 prot_P56790 [chloroplast] + 0.00163125 prot_P60129 [chloroplast] + 0.00139477 prot_P61839 [chloroplast] + 0.00161446 prot_P62095 [chloroplast] + 0.00152104 prot_P62100 [chloroplast] + 0.00138054 prot_P62109 [chloroplast] + 0.00172321 prot_P62113 [chloroplast] -> O2, oxygen [chloroplast] + 4 H+, proton [thylakoidLumen] + 2 Plastoquinol-9 [chloroplast]
   Genes: ATN13_CG10020 and ATN13_CG10190 and ATN13_CG10350 and ATN13_CG10470 and ATN13_CG10870 and AtCg00070 and AtCg00080 and AtCg00220 and AtCg00300 and AtCg00550 and AtCg00560 and AtCg00570 and AtCg00580 and AtCg00690 and AtCg00700 and ATN13_1G15630 and ATN13_1G46240 and ATN13_1G60680 and ATN13_1G71250 and ATN13_2G14110 and ATN13_2G29680 and ATN13_3G30340 and ATN13_3G46510 and ATN13_4G28240

153. photosystem II, EC 1.10.3.9
   2 H2O, water [chloroplast] + 4 H+, proton [chloroplast] + 4 Photon [chloroplast] + 2 Plastoquinone-9 [chloroplast] + 0.0043989 prot_G00052 [chloroplast] + 0.00851752 prot_G00096 [chloroplast] + 0.00585607 prot_G00116 [chloroplast] + 0.00847227 prot_G00118 [chloroplast] + 0.00354605 prot_G00524 [chloroplast] + 0.00411388 prot_G00627 [chloroplast] + 0.0105954 prot_G00649 [chloroplast] + 0.00334461 prot_G00738 [chloroplast] + 0.00721216 prot_G01043 [chloroplast] + 0.00336358 prot_G01603 [chloroplast] + 0.0118793 prot_G01612 [chloroplast] + 0.0254697 prot_G01616 [chloroplast] + 0.0170967 prot_G01617 [chloroplast] + 0.0237644 prot_G01619 [chloroplast] + 0.00342562 prot_P56779 [chloroplast] + 0.00150243 prot_P56781 [chloroplast] + 0.0025454 prot_P56782 [chloroplast] + 0.00239724 prot_P56790 [chloroplast] + 0.00163125 prot_P60129 [chloroplast] + 0.00139477 prot_P61839 [chloroplast] + 0.00161446 prot_P62095 [chloroplast] + 0.00152104 prot_P62100 [chloroplast] + 0.00138054 prot_P62109 [chloroplast] + 0.00172321 prot_P62113 [chloroplast] -> O2, oxygen [chloroplast] + 4 H+, proton [thylakoidLumen] + 2 Plastoquinol-9 [chloroplast]
   Genes: ATN13_CG10080 and ATN13_CG10340 and ATN13_CG10350 and ATN13_CG10470 and ATN13_CG10600 and AtCg00070 and AtCg00080 and AtCg00220 and AtCg00300 and AtCg00550 and AtCg00560 and AtCg00570 and AtCg00580 and AtCg00690 and AtCg00700 and ATN13_1G15630 and ATN13_1G46240 and ATN13_1G60680 and ATN13_1G71250 and ATN13_2G14110 and ATN13_2G29680 and ATN13_3G30340 and ATN13_3G46510 and ATN13_4G28240

154. photosystem II, EC 1.10.3.9
   2 H2O, water [chloroplast] + 4 H+, proton [chloroplast] + 4 Photon [chloroplast] + 2 Plastoquinone-9 [chloroplast] + 0.0043989 prot_G00052 [chloroplast] + 0.00851752 prot_G00096 [chloroplast] + 0.00585607 prot_G00116 [chloroplast] + 0.00847227 prot_G00118 [chloroplast] + 0.00354605 prot_G00524 [chloroplast] + 0.00411388 prot_G00627 [chloroplast] + 0.0105954 prot_G00649 [chloroplast] + 0.00334461 prot_G00738 [chloroplast] + 0.00721216 prot_G01043 [chloroplast] + 0.0170967 prot_G01569 [chloroplast] + 0.00336358 prot_G01603 [chloroplast] + 0.0254697 prot_G01616 [chloroplast] + 0.0237644 prot_G01619 [chloroplast] + 0.0118793 prot_G01623 [chloroplast] + 0.00342562 prot_P56779 [chloroplast] + 0.00150243 prot_P56781 [chloroplast] + 0.0025454 prot_P56782 [chloroplast] + 0.00239724 prot_P56790 [chloroplast] + 0.00163125 prot_P60129 [chloroplast] + 0.00139477 prot_P61839 [chloroplast] + 0.00161446 prot_P62095 [chloroplast] + 0.00152104 prot_P62100 [chloroplast] + 0.00138054 prot_P62109 [chloroplast] + 0.00172321 prot_P62113 [chloroplast] -> O2, oxygen [chloroplast] + 4 H+, proton [thylakoidLumen] + 2 Plastoquinol-9 [chloroplast]
   Genes: ATN13_CG10020 and ATN13_CG10080 and ATN13_CG10350 and ATN13_CG10470 and ATN13_CG10870 and AtCg00070 and AtCg00080 and AtCg00220 and AtCg00300 and AtCg00550 and AtCg00560 and AtCg00570 and AtCg00580 and AtCg00690 and AtCg00700 and ATN13_1G15630 and ATN13_1G46240 and ATN13_1G60680 and ATN13_1G71250 and ATN13_2G14110 and ATN13_2G29680 and ATN13_3G30340 and ATN13_3G46510 and ATN13_4G28240

155. photosystem II, EC 1.10.3.9
   2 H2O, water [chloroplast] + 4 H+, proton [chloroplast] + 4 Photon [chloroplast] + 2 Plastoquinone-9 [chloroplast] + 0.0043989 prot_G00052 [chloroplast] + 0.00851752 prot_G00096 [chloroplast] + 0.00585607 prot_G00116 [chloroplast] + 0.00847227 prot_G00118 [chloroplast] + 0.00354605 prot_G00524 [chloroplast] + 0.00411388 prot_G00627 [chloroplast] + 0.0105954 prot_G00649 [chloroplast] + 0.00334461 prot_G00738 [chloroplast] + 0.00721216 prot_G01043 [chloroplast] + 0.00336358 prot_G01572 [chloroplast] + 0.0170967 prot_G01617 [chloroplast] + 0.0254697 prot_G01618 [chloroplast] + 0.0237644 prot_G01619 [chloroplast] + 0.0118793 prot_G01623 [chloroplast] + 0.00342562 prot_P56779 [chloroplast] + 0.00150243 prot_P56781 [chloroplast] + 0.0025454 prot_P56782 [chloroplast] + 0.00239724 prot_P56790 [chloroplast] + 0.00163125 prot_P60129 [chloroplast] + 0.00139477 prot_P61839 [chloroplast] + 0.00161446 prot_P62095 [chloroplast] + 0.00152104 prot_P62100 [chloroplast] + 0.00138054 prot_P62109 [chloroplast] + 0.00172321 prot_P62113 [chloroplast] -> O2, oxygen [chloroplast] + 4 H+, proton [thylakoidLumen] + 2 Plastoquinol-9 [chloroplast]
   Genes: ATN13_CG10020 and ATN13_CG10190 and ATN13_CG10340 and ATN13_CG10350 and ATN13_CG10860 and AtCg00070 and AtCg00080 and AtCg00220 and AtCg00300 and AtCg00550 and AtCg00560 and AtCg00570 and AtCg00580 and AtCg00690 and AtCg00700 and ATN13_1G15630 and ATN13_1G46240 and ATN13_1G60680 and ATN13_1G71250 and ATN13_2G14110 and ATN13_2G29680 and ATN13_3G30340 and ATN13_3G46510 and ATN13_4G28240

156. photosystem II, EC 1.10.3.9
   2 H2O, water [chloroplast] + 4 H+, proton [chloroplast] + 4 Photon [chloroplast] + 2 Plastoquinone-9 [chloroplast] + 0.0043989 prot_G00052 [chloroplast] + 0.00851752 prot_G00096 [chloroplast] + 0.00585607 prot_G00116 [chloroplast] + 0.00847227 prot_G00118 [chloroplast] + 0.00354605 prot_G00524 [chloroplast] + 0.00411388 prot_G00627 [chloroplast] + 0.0105954 prot_G00649 [chloroplast] + 0.00334461 prot_G00738 [chloroplast] + 0.00721216 prot_G01043 [chloroplast] + 0.00336358 prot_G01572 [chloroplast] + 0.0254697 prot_G01616 [chloroplast] + 0.0170967 prot_G01617 [chloroplast] + 0.0237644 prot_G01619 [chloroplast] + 0.0118793 prot_G01623 [chloroplast] + 0.00342562 prot_P56779 [chloroplast] + 0.00150243 prot_P56781 [chloroplast] + 0.0025454 prot_P56782 [chloroplast] + 0.00239724 prot_P56790 [chloroplast] + 0.00163125 prot_P60129 [chloroplast] + 0.00139477 prot_P61839 [chloroplast] + 0.00161446 prot_P62095 [chloroplast] + 0.00152104 prot_P62100 [chloroplast] + 0.00138054 prot_P62109 [chloroplast] + 0.00172321 prot_P62113 [chloroplast] -> O2, oxygen [chloroplast] + 4 H+, proton [thylakoidLumen] + 2 Plastoquinol-9 [chloroplast]
   Genes: ATN13_CG10020 and ATN13_CG10080 and ATN13_CG10340 and ATN13_CG10350 and ATN13_CG10860 and AtCg00070 and AtCg00080 and AtCg00220 and AtCg00300 and AtCg00550 and AtCg00560 and AtCg00570 and AtCg00580 and AtCg00690 and AtCg00700 and ATN13_1G15630 and ATN13_1G46240 and ATN13_1G60680 and ATN13_1G71250 and ATN13_2G14110 and ATN13_2G29680 and ATN13_3G30340 and ATN13_3G46510 and ATN13_4G28240

157. photosystem II, EC 1.10.3.9
   2 H2O, water [chloroplast] + 4 H+, proton [chloroplast] + 4 Photon [chloroplast] + 2 Plastoquinone-9 [chloroplast] + 0.0043989 prot_G00052 [chloroplast] + 0.00851752 prot_G00096 [chloroplast] + 0.00585607 prot_G00116 [chloroplast] + 0.00847227 prot_G00118 [chloroplast] + 0.00354605 prot_G00524 [chloroplast] + 0.00411388 prot_G00627 [chloroplast] + 0.0105954 prot_G00649 [chloroplast] + 0.00334461 prot_G00738 [chloroplast] + 0.00721216 prot_G01043 [chloroplast] + 0.00336358 prot_G01603 [chloroplast] + 0.0170967 prot_G01617 [chloroplast] + 0.0254697 prot_G01618 [chloroplast] + 0.0237644 prot_G01619 [chloroplast] + 0.0118793 prot_G01623 [chloroplast] + 0.00342562 prot_P56779 [chloroplast] + 0.00150243 prot_P56781 [chloroplast] + 0.0025454 prot_P56782 [chloroplast] + 0.00239724 prot_P56790 [chloroplast] + 0.00163125 prot_P60129 [chloroplast] + 0.00139477 prot_P61839 [chloroplast] + 0.00161446 prot_P62095 [chloroplast] + 0.00152104 prot_P62100 [chloroplast] + 0.00138054 prot_P62109 [chloroplast] + 0.00172321 prot_P62113 [chloroplast] -> O2, oxygen [chloroplast] + 4 H+, proton [thylakoidLumen] + 2 Plastoquinol-9 [chloroplast]
   Genes: ATN13_CG10020 and ATN13_CG10190 and ATN13_CG10340 and ATN13_CG10350 and ATN13_CG10470 and AtCg00070 and AtCg00080 and AtCg00220 and AtCg00300 and AtCg00550 and AtCg00560 and AtCg00570 and AtCg00580 and AtCg00690 and AtCg00700 and ATN13_1G15630 and ATN13_1G46240 and ATN13_1G60680 and ATN13_1G71250 and ATN13_2G14110 and ATN13_2G29680 and ATN13_3G30340 and ATN13_3G46510 and ATN13_4G28240

158. photosystem II, EC 1.10.3.9
   2 H2O, water [chloroplast] + 4 H+, proton [chloroplast] + 4 Photon [chloroplast] + 2 Plastoquinone-9 [chloroplast] + 0.0043989 prot_G00052 [chloroplast] + 0.00851752 prot_G00096 [chloroplast] + 0.00585607 prot_G00116 [chloroplast] + 0.00847227 prot_G00118 [chloroplast] + 0.00354605 prot_G00524 [chloroplast] + 0.00411388 prot_G00627 [chloroplast] + 0.0105954 prot_G00649 [chloroplast] + 0.00334461 prot_G00738 [chloroplast] + 0.00721216 prot_G01043 [chloroplast] + 0.00336358 prot_G01603 [chloroplast] + 0.0254697 prot_G01616 [chloroplast] + 0.0170967 prot_G01617 [chloroplast] + 0.0237644 prot_G01619 [chloroplast] + 0.0118793 prot_G01623 [chloroplast] + 0.00342562 prot_P56779 [chloroplast] + 0.00150243 prot_P56781 [chloroplast] + 0.0025454 prot_P56782 [chloroplast] + 0.00239724 prot_P56790 [chloroplast] + 0.00163125 prot_P60129 [chloroplast] + 0.00139477 prot_P61839 [chloroplast] + 0.00161446 prot_P62095 [chloroplast] + 0.00152104 prot_P62100 [chloroplast] + 0.00138054 prot_P62109 [chloroplast] + 0.00172321 prot_P62113 [chloroplast] -> O2, oxygen [chloroplast] + 4 H+, proton [thylakoidLumen] + 2 Plastoquinol-9 [chloroplast]
   Genes: ATN13_CG10020 and ATN13_CG10080 and ATN13_CG10340 and ATN13_CG10350 and ATN13_CG10470 and AtCg00070 and AtCg00080 and AtCg00220 and AtCg00300 and AtCg00550 and AtCg00560 and AtCg00570 and AtCg00580 and AtCg00690 and AtCg00700 and ATN13_1G15630 and ATN13_1G46240 and ATN13_1G60680 and ATN13_1G71250 and ATN13_2G14110 and ATN13_2G29680 and ATN13_3G30340 and ATN13_3G46510 and ATN13_4G28240

159. photosystem II, EC 1.10.3.9
   2 H2O, water [chloroplast] + 4 H+, proton [chloroplast] + 4 Photon [chloroplast] + 2 Plastoquinone-9 [chloroplast] + 0.0043989 prot_G00052 [chloroplast] + 0.00851752 prot_G00096 [chloroplast] + 0.00585607 prot_G00116 [chloroplast] + 0.00847227 prot_G00118 [chloroplast] + 0.00354605 prot_G00524 [chloroplast] + 0.00411388 prot_G00627 [chloroplast] + 0.0105954 prot_G00649 [chloroplast] + 0.00334461 prot_G00738 [chloroplast] + 0.00747528 prot_G01022 [chloroplast] + 0.0170967 prot_G01569 [chloroplast] + 0.00336358 prot_G01572 [chloroplast] + 0.0118793 prot_G01612 [chloroplast] + 0.0254697 prot_G01618 [chloroplast] + 0.0237644 prot_G01619 [chloroplast] + 0.00342562 prot_P56779 [chloroplast] + 0.00150243 prot_P56781 [chloroplast] + 0.0025454 prot_P56782 [chloroplast] + 0.00239724 prot_P56790 [chloroplast] + 0.00163125 prot_P60129 [chloroplast] + 0.00139477 prot_P61839 [chloroplast] + 0.00161446 prot_P62095 [chloroplast] + 0.00152104 prot_P62100 [chloroplast] + 0.00138054 prot_P62109 [chloroplast] + 0.00172321 prot_P62113 [chloroplast] -> O2, oxygen [chloroplast] + 4 H+, proton [thylakoidLumen] + 2 Plastoquinol-9 [chloroplast]
   Genes: ATN13_CG10190 and ATN13_CG10350 and ATN13_CG10600 and ATN13_CG10860 and ATN13_CG10870 and AtCg00070 and AtCg00080 and AtCg00220 and AtCg00300 and AtCg00550 and AtCg00560 and AtCg00570 and AtCg00580 and AtCg00690 and AtCg00700 and ATN13_1G15630 and ATN13_1G46240 and ATN13_1G60680 and ATN13_1G71250 and ATN13_2G14110 and ATN13_2G29680 and ATN13_3G30340 and ATN13_3G46510 and ATN13_4G14040

Subsystem: Lightreactions